A KEGG organism pathway
Organism: Bacillus subtilis subsp. subtilis 6051-HGW (Prokaryotes > Bacteria > Bacilli > Bacillus)
Projected from a reference pathway through KEGG orthologs, so not all of it need apply to this organism.

[Genes]
* lcfB (BSU6051_10270): long-chain fatty-acid-CoA ligase LcfB [K01897; EC 6.2.1.3]
* lcfA (BSU6051_28560): long chain acyl-CoA ligase LcfA [K01897; EC 6.2.1.3]
* icd (BSU6051_29130): isocitrate dehydrogenase Icd [K00031; EC 1.1.1.42]
* yngG (BSU6051_18230): putative hydroxymethylglutaryl-CoA lyase YngG [K01640; EC 4.1.3.4]
* katA (BSU6051_08820): vegetative catalase 1 KatA [K03781; EC 1.11.1.6]
* katX (BSU6051_38630): major catalase in spores KatX [K03781; EC 1.11.1.6]
* katE (BSU6051_39050): catalase 2 KatE [K03781; EC 1.11.1.6]
* sodC (BSU6051_19400): superoxide dismutase SodC [K04565; EC 1.15.1.1]
* sodF (BSU6051_19330): superoxide dismutase SodF [K04564; EC 1.15.1.1]
* sodA (BSU6051_25020): superoxide dismutase SodA [K04564; EC 1.15.1.1]

This pathway is Peroxisome - Bacillus subtilis subsp. subtilis 6051-HGW.
KEGG pathway bsh04146
Class: Cellular Processes > Transport and catabolism
